Arginine and proline metabolism in Helicobacter pylori HPAG1
Subsystem of 357544.13 (emmamglass/PATHGENN), a genome-scale metabolic model of Helicobacter pylori HPAG1. It holds 17 reactions and 14 genes.
The model file names no subsystems; reactions are grouped by the subsystem or pathway that their identifiers have in BiGG, VMH, KEGG or MetaCyc, so a group may be only a fragment of its pathway.
The model names genes by KEGG entries, such as hpa:HPAG1_0972. These are probably homologs, not this organism's own genes.

- L-Arginine + H+ <=> Agmatine + CO2 in the cytosol. ARGDC (EC 4.1.1.19), encoded by hpa:HPAG1_0972.
- H2O + Agmatine => NH3 + N-Carbamoylputrescine in the cytosol. AGMATINE-DEIMINASE-RXN (EC 3.5.3.12), encoded by hpa:HPAG1_0045.
- N-Carbamoylputrescine + H2O + 2 H+ => Putrescine + CO2 + NH3 in the cytosol. N-Carbamoylputrescine amidohydrolase (EC 3.5.1.53), encoded by hpa:HPAG1_0742.
- H2O + L-Arginine <=> Ornithine + Urea in the cytosol. ARGINASE-RXN (EC 3.5.3.1), encoded by hpa:HPAG1_1470.
- (2S,4R)-2-amino-4-hydroxypentanedioate + 2-Oxoglutarate <=> (2R)-2-hydroxy-4-oxopentanedioate + L-Glutamate in the cytosol. L-erythro-4-Hydroxyglutamate:2-oxoglutarate aminotransferase (EC 2.6.1.1, 2.6.1.23), encoded by hpa:HPAG1_0655.
- L-Glutamate5-semialdehyde + H2O + NAD <=> NADH + L-Glutamate + 2 H+ in the cytosol. L-Glutamate 5-semialdehyde:NAD+ oxidoreductase (EC 1.2.1.88, 1.5.1.12), encoded by hpa:HPAG1_0053.
- Creatinine + H2O + H+ <=> N-Methylhydantoin + NH3 in the cytosol. Creatinine iminohydrolase (EC 3.5.4.1, 3.5.4.21), encoded by loki:Lokiarch_40350.
- N-Methylhydantoin + 2 H2O + ATP => N-Carbamoylsarcosine + ADP + Phosphate + 2 H+ in the cytosol. N-Methylimidazolidine-2,4-dione amidohydrolase (ATP-hydrolysing) (EC 3.5.2.14), encoded by bts:Btus_1120 or hpa:HPAG1_0680.
- 4-Guanidinobutanamide + H2O => 4-Guanidinobutanoate + NH3 in the cytosol. 4-Guanidinobutanamide amidohydrolase (EC 3.5.1.4), encoded by hpa:HPAG1_0296 or vei:Veis_0353.
- L-Proline + NADP <=> 1-Pyrroline-5-carboxylate + NADPH + 2 H+ in the cytosol. 1-pyrroline-5-carboxylate reductase (EC 1.5.1.2), encoded by hpa:HPAG1_1097.
- NAD + L-Proline <=> NADH + 2 H+ + 1-Pyrroline-5-carboxylate in the cytosol. 1-pyrroline-5-carboxylate reductase (EC 1.5.1.2), encoded by hpa:HPAG1_1097.
- trans-4-Hydroxy-L-proline + NAD <=> 3-Hydroxy-L-1-pyrroline-5-carboxylate + NADH + 2 H+ in the cytosol. HPROa (EC 1.5.1.2), encoded by hpa:HPAG1_1097.
- NADP + trans-4-Hydroxy-L-proline <=> NADPH + 2 H+ + 3-Hydroxy-L-1-pyrroline-5-carboxylate in the cytosol. L-hydroxyproline dehydrogenase (NADP) (EC 1.5.1.2), encoded by hpa:HPAG1_1097.
- (2S)-2-amino-5-[(3-aminopropyl)amino]pentanoate + H+ => CO2 + Spermidine in the cytosol. carboxyspermidine carboxy-lyase (spermidine-forming) (EC 4.1.1.-, 4.1.1.96), encoded by hpa:HPAG1_0020.
- (2S)-2-amino-4-[(3-aminopropyl)amino]butanoate + H+ => Bis(3-aminopropyl)amine + CO2 in the cytosol. carboxynorspermidine carboxy-lyase (norspermidine-forming) (EC 4.1.1.-, 4.1.1.96), encoded by hpa:HPAG1_0020.
- L-Proline => D-Proline in the cytosol. Proline Racemase (EC 5.1.1.4), encoded by hdi:HDIA_0807.
- 4-Hydroxy-L-glutamate + NADH + 2 H+ <=> L-4-Hydroxyglutamatesemialdehyde + H2O + NAD in the cytosol. L-erythro-4-Hydroxyglutamate:NAD+ oxidoreductase (EC 1.5.1.12, 1.5.99.8), encoded by hpa:HPAG1_0053.

Genes: hpa:HPAG1_0972, hpa:HPAG1_0742, hpa:HPAG1_1470, bts:Btus_1120, hpa:HPAG1_0680, hpa:HPAG1_0045, hpa:HPAG1_0655, loki:Lokiarch_40350, hpa:HPAG1_0296, vei:Veis_0353, hpa:HPAG1_1097, hpa:HPAG1_0020, hdi:HDIA_0807, hpa:HPAG1_0053